One subsystem of AGORA2 Bacillus cereus HD73, a genome-scale metabolic model of Bacillus cereus HD73, version 2.01: 9 reactions and 15 genes.

- L-cysteinylglycine + Water -> L-cysteine + Glycine in the cytosol. Alanyl Aminopeptidase (Cys-Gly) (EC 3.4.11.1, 3.4.11.2, 3.4.11.23, 3.4.13.-, 3.4.13.18), encoded by (IG1_RS21980 or IG1_RS27410 or IG1_RS11760 or WP_000628415.1) or IG1_RS26370 or (IG1_RS05280 or IG1_RS03565) or IG1_RS18290.
- ATP + L-cysteine + L-glutamate -> ADP + gamma-L-Glutamyl-L-cysteine + proton + hydrogenphosphate in the cytosol. Gamma-Glutamylcysteine Synthetase (EC 6.3.2.2), no gene assigned.
- ATP + gamma-L-Glutamyl-L-cysteine + Glycine -> ADP + Reduced glutathione + proton + hydrogenphosphate in the cytosol. Glutathione Synthetase (EC 6.3.2.3), no gene assigned.
- Coenzyme A + Reduced glutathione + Nicotinamide adenine dinucleotide phosphate <-> CoA-glutathione + Nicotinamide adenine dinucleotide phosphate - reduced in the cytosol. glutathione:NADP+ oxidoreductase (CoA-acylating), encoded by WP_000087605.1 or IG1_RS16185.
- 15(S)-HPETE(1-) + 2 Reduced glutathione <-> Oxidized glutathione + Water + (15S)-15-Hydroxy-5,8,11-cis-13-trans-eicosatetraenoate in the cytosol. Glutathione: 15-HPETE oxidoreductase, encoded by WP_000219434.1.
- 2 Reduced glutathione + Hydrogen peroxide -> Oxidized glutathione + 2 Water in the cytosol. Glutathione Peroxidase (EC 1.11.1.9), encoded by WP_000219434.1 or WP_000219434.1.
- 5-oxoprolinate + ATP + 2 Water -> ADP + L-glutamate + proton + hydrogenphosphate in the cytosol. 5-Oxoproline Amidohydrolase (ATP-Hydrolysing) (Ir) (EC 3.5.2.9), encoded by IG1_RS21905 or WP_001209831.1.
- L-cysteinylglycine + L-glutamate -> Reduced glutathione + Water in the cytosol. Gamma-glutamyltransferase (EC 2.3.2.2), no gene assigned.
- N1,N8-Bis(glutathionyl)spermidine + Hydroperoxide <-> Water + ROH + Trypanothione disulfide in the cytosol. trypanothione:hydroperoxide oxidoreductase, encoded by WP_000633710.1 or WP_000924420.1.

Subsystem: Glutathione metabolism